One subsystem of Path2Models BMID000000140881, a genome-scale metabolic model of Ilyobacter polytropus (strain DSM 2926 / CuHBu1): 1 reaction and 4 genes.
The model assigns no subsystems; reactions are grouped by the KEGG pathway of their KEGG reaction, so a group may be only a fragment of its pathway. Arrows are two-way because the pipeline did not curate directions.

1. UDP-glucose:NAD+ 6-oxidoreductase, EC 1.1.1.22
   H2O + UDP-D-glucose(2-) + 2 NAD(+) <=> 3 H(+) + 2 NADH(2-) + UDP-alpha-D-glucuronate(3-)  (intracellular)
   Genes: Ilyop_0397 or Ilyop_2242 or MetaCyc_GJ9I_2331_MONOMER or MetaCyc_GJ9I_414_MONOMER

Subsystem: Ascorbate and aldarate metabolism